Lactobacillus iners LactinV 01V1-a (Tjmoutinho/Lactobacillus): Riboflavin metabolism
Organism: Lactobacillus iners
3 reactions and 2 genes.
The model file names no subsystems; reactions are grouped by the subsystem or pathway that their identifiers have in BiGG, VMH, KEGG or MetaCyc, so a group may be only a fragment of its pathway.

reaction | equation | compartment | EC | gene rule | PMID
ATP:riboflavin 5'-phosphotransferase | ATP + Riboflavin <=> ADP + FMN + H+ | cytosol | 2.7.1.26 | 879297_._3_._peg_._989 and 879297_._3_._peg_._989 | -
ATP:FMN adenylyltransferase | ATP + FMN => PPi + FAD | cytosol | 2.7.7.2 | 879297_._3_._peg_._989 and 879297_._3_._peg_._989 | -
2,5-Diamino-6-hydroxy-4-(5-phosphoribosylamino)-pyrimidine 2-aminohydrolase | H2O + H+ + 2,5-Diamino-6-(5'-phosphoribosylamino)-4-pyrimidineone => NH3 + 5-Amino-6--5-phosphoribosylaminouracil | cytosol | 3.5.4.26 | 879297_._3_._peg_._425 | -

Genes: 879297_._3_._peg_._989, 879297_._3_._peg_._425